One subsystem of Path2Models BMID000000142126, a genome-scale metabolic model of Candidatus Carsonella ruddii CE isolate Thao2000: 1 reaction and 1 gene.
The model assigns no subsystems; reactions are grouped by the KEGG pathway of their KEGG reaction, so a group may be only a fragment of its pathway. Arrows are two-way because the pipeline did not curate directions.

- D-xylulose 5-phosphate(2-) <=> D-ribulose 5-phosphate(2-) in the intracellular. D-Ribulose-5-phosphate 3-epimerase (EC 5.1.3.1), encoded by A33U_0102.

Subsystem: Pentose and glucuronate interconversions